A KEGG organism pathway
Organism: Escherichia coli O157:H7 Sakai (EHEC) (Prokaryotes > Bacteria > Enterobacteria > Escherichia)
Derived from the reference map by orthology, which does not show that the pathway is active here.

Reaction sequence 1
1. Phosphoenolpyruvate + CO2 => Oxaloacetate. Orthophosphate + Oxaloacetate <=> H2O + Phosphoenolpyruvate + CO2 (R00345, EC 4.1.1.31). Catalysed by phosphoenolpyruvate carboxylase: ppc (ECs_4885).
2. Oxaloacetate => (S)-Malate. (S)-Malate + NAD+ <=> Oxaloacetate + NADH + H+ (R00342, EC 1.1.1.37). Catalysed by malate dehydrogenase: mdh (ECs_4109).

Reaction sequence 2 (genes listed for only part of it)
1. CO2 + D-Ribulose 1,5-bisphosphate => 3-Phospho-D-glycerate. Reaction R00024. No gene is listed for this step.
2. 3-Phospho-D-glycerate => 3-Phospho-D-glyceroyl phosphate. ATP + 3-Phospho-D-glycerate <=> ADP + 3-Phospho-D-glyceroyl phosphate (R01512, EC 2.7.2.3). Catalysed by phosphoglycerate kinase: pgk (ECs_3797).
3. 3-Phospho-D-glyceroyl phosphate => D-Glyceraldehyde 3-phosphate. D-Glyceraldehyde 3-phosphate + Orthophosphate + NAD+ <=> 3-Phospho-D-glyceroyl phosphate + NADH + H+ (R01061, EC 1.2.1.12). Catalysed by glyceraldehyde 3-phosphate dehydrogenase (phosphorylating): gapC (ECs_2022), gapA (ECs_2488).
4. D-Glyceraldehyde 3-phosphate <=> Glycerone phosphate (R01015, EC 5.3.1.1). Catalysed by triosephosphate isomerase (TIM): tpiA (ECs_4844).
5. D-Glyceraldehyde 3-phosphate + Glycerone phosphate => D-Fructose 1,6-bisphosphate. D-Fructose 1,6-bisphosphate <=> Glycerone phosphate + D-Glyceraldehyde 3-phosphate (R01068, EC 4.1.2.13). Catalysed by fructose-bisphosphate aldolase, class II: fbaA (ECs_3796), ECs_5069; fructose-bisphosphate aldolase, class I: fbaB (ECs_2900).
6. D-Fructose 1,6-bisphosphate => D-Fructose 6-phosphate. D-Fructose 1,6-bisphosphate + H2O <=> D-Fructose 6-phosphate + Orthophosphate (R00762, EC 3.1.3.11). Catalysed by fructose-1,6-bisphosphatase II: yggF (ECs_3806), glpX (ECs_4850); fructose-1,6-bisphosphatase I: fbp (ECs_5209).
7. D-Fructose 6-phosphate + D-Glyceraldehyde 3-phosphate <=> D-Erythrose 4-phosphate + D-Xylulose 5-phosphate (R01067, EC 2.2.1.1). Catalysed by transketolase: tktB (ECs_3327), tktB_2 (ECs_3810).
8. D-Erythrose 4-phosphate + Glycerone phosphate => Sedoheptulose 1,7-bisphosphate. Sedoheptulose 1,7-bisphosphate <=> Glycerone phosphate + D-Erythrose 4-phosphate (R01829, EC 4.1.2.13). Catalysed by fructose-bisphosphate aldolase, class II: fbaA, ECs_5069; fructose-bisphosphate aldolase, class I: fbaB.
9. From the product of step 7: D-Erythrose 4-phosphate + D-Fructose 6-phosphate => Sedoheptulose 7-phosphate + D-Glyceraldehyde 3-phosphate. Sedoheptulose 7-phosphate + D-Glyceraldehyde 3-phosphate <=> D-Erythrose 4-phosphate + D-Fructose 6-phosphate (R08575, EC 2.2.1.2). Catalysed by transaldolase: talB (ECs_0008), talA (ECs_3326).
10. From the product of step 8: Sedoheptulose 1,7-bisphosphate => Sedoheptulose 7-phosphate. Reaction R01845. No gene is listed for this step.
11. Sedoheptulose 7-phosphate + D-Glyceraldehyde 3-phosphate <=> D-Ribose 5-phosphate + D-Xylulose 5-phosphate (R01641, EC 2.2.1.1). Catalysed by transketolase: tktB, tktB_2.
12. D-Ribose 5-phosphate <=> D-Ribulose 5-phosphate (R01056, EC 5.3.1.6). Catalysed by ribose 5-phosphate isomerase A: rpiA (ECs_3785).
13. From the product of step 11: D-Xylulose 5-phosphate => D-Ribulose 5-phosphate. D-Ribulose 5-phosphate <=> D-Xylulose 5-phosphate (R01529, EC 5.1.3.1). Catalysed by ribulose-phosphate 3-epimerase: rpe (ECs_4228).
14. D-Ribulose 5-phosphate => D-Ribulose 1,5-bisphosphate. ATP + D-Ribulose 5-phosphate <=> ADP + D-Ribulose 1,5-bisphosphate (R01523, EC 2.7.1.19). Catalysed by phosphoribulokinase: prkB (ECs_4206).

Further reactions
  Oxaloacetate => Phosphoenolpyruvate. ATP + Oxaloacetate <=> ADP + Phosphoenolpyruvate + CO2 (R00341, EC 4.1.1.49). Catalysed by phosphoenolpyruvate carboxykinase (ATP): pck (ECs_4245).
  (S)-Malate <=> Pyruvate + CO2. (S)-Malate + NADP+ <=> Pyruvate + CO2 + NADPH + H+ (R00216, EC 1.1.1.40). Catalysed by malate dehydrogenase (oxaloacetate-decarboxylating)(NADP+): maeB (ECs_3325).

This pathway is Carbon fixation in photosynthetic organisms - Escherichia coli O157:H7 Sakai (EHEC).
KEGG pathway ecs00710
Class: Metabolism > Energy metabolism

Modules complete in this genome
  CAM (Crassulacean acid metabolism), dark (M00168)
